Organism: Mus musculus
Category: Metabolic

Summary
A triglyceride (TG, triacylglycerol, TAG, or triacylglyceride) is an ester derived from glycerol and three fatty acids. Triglycerides are the main constituents of body fat in humans and other animals, as well as vegetable fat. They are also present in the blood to enable the bidirectional transference of adipose fat and blood glucose from the liver, and are a major component of human skin oils (Wikipedia). De novo biosynthesis of triglycerides is also known as the phosphatidic acid pathway, and it is mainly associated with the liver and adipose tissue. All membrane-localized enzymes are coloured dark green in the image. First, dihydroxyacetone phosphate (or glycerone phosphate) from glycolysis is used by the cytosolic enzyme glycerol-3-phosphate dehydrogenase [NAD(+)] to synthesize sn-glycerol 3-phosphate. Second, the mitochondrial outer membrane enzyme glycerol-3-phosphate acyltransferase esterifies an acyl-group to the sn-1 position of sn-glycerol 3-phosphate to form 1-acyl-sn-glycerol 3-phosphate (lysophosphatidic acid or LPA). The next three steps are localized to the endoplasmic reticulum membrane. The enzyme 1-acyl-sn-glycerol-3-phosphate acyltransferase converts LPA into phosphatidic acid (1,2-diacyl-sn-glycerol 3-phosphate) by esterifying an acyl-group to the sn-2 position of the glycerol backbone. Next, magnesium-dependent phosphatidate phosphatase catalyzes the conversion of phosphatidic acid into diacylglycerol. Last, the enzyme diacylglycerol O-acyltransferase synthesizes triacylglycerol from diacylglycerol and a fatty acyl-CoA.

Reactions and transport
1. NADH + Dihydroxyacetone phosphate + Hydrogen Ion => NAD + Glycerol 3-phosphate; catalysed by Glycerol-3-phosphate dehydrogenase [NAD(+)], cytoplasmic (Gpd1)
2. Decanoyl-CoA + Glycerol 3-phosphate => Coenzyme A + LPA(10:0/0:0); catalysed by Glycerol-3-phosphate acyltransferase 1, mitochondrial (Gpam)
3. Transport: LPA(10:0/0:0) [Mitochondrial Outer Membrane] => LPA(10:0/0:0) [Endoplasmic Reticulum Membrane]
4. Heneicosanoyl-CoA + LPA(10:0/0:0) => Coenzyme A + PA(10:0/21:0); catalysed by 1-acyl-sn-glycerol-3-phosphate acyltransferase beta (Agpat2)
5. Water + PA(10:0/21:0) => DG(10:0/21:0/0:0) + Phosphate; catalysed by Phosphatidate phosphatase LPIN1 (Lpin1)
6. Isotetracosanoyl-CoA + DG(10:0/21:0/0:0) => Coenzyme A + TG(10:0/21:0/i-24:0); catalysed by Diacylglycerol O-acyltransferase 1 (Dgat1)

Linked pathways
Glycolysis via Dihydroxyacetone phosphate

Proteins
Diacylglycerol O-acyltransferase 1 (Dgat1, Q9Z2A7); Glycerol-3-phosphate acyltransferase 1, mitochondrial (Gpam, Q61586); Phosphatidate phosphatase LPIN1 (Lpin1, Q91ZP3); 1-acyl-sn-glycerol-3-phosphate acyltransferase beta (Agpat2, Q8K3K7); Glycerol-3-phosphate dehydrogenase [NAD(+)], cytoplasmic (Gpd1, P13707)

Metabolites
Coenzyme A; DG(10:0/21:0/0:0); Decanoyl-CoA; Dihydroxyacetone phosphate; Glycerol 3-phosphate; Heneicosanoyl-CoA; Hydrogen Ion; Isotetracosanoyl-CoA; LPA(10:0/0:0); NAD; NADH; PA(10:0/21:0); Phosphate; TG(10:0/21:0/i-24:0); Water

Pathway: De Novo Triacylglycerol Biosynthesis TG(10:0/21:0/i-24:0) (SMP0101426, PW102466)